AGORA2 Erysipelotrichaceae nov ERR1022417: Phenylalanine metabolism
Organism: Erysipelotrichaceae nov ERR1022417
10 reactions and 11 genes.

1. 3-deoxy-D-arabino-heptulosonate 7-phosphate synthetase (DDPA), EC 4.1.2.15
   D-Erythrose 4-phosphate + H2O + Phosphoenolpyruvate => 2-Dehydro-3-deoxy-D-arabino-heptonate 7-phosphate + phosphate  (cytosol)
   Genes: unknown gene and (ERR1022417.contigs.RAST.CDS.2977 or ERR1022417.contigs.RAST.CDS.1412) and unknown gene

2. 3-dehydroquinate synthase (DHQS), EC 4.2.3.4
   2-Dehydro-3-deoxy-D-arabino-heptonate 7-phosphate => 3-Dehydroquinate + phosphate  (cytosol)
   Genes: ERR1022417.contigs.RAST.CDS.1414

3. 3-dehydroquinate dehydratase, irreversible (DHQTi), EC 4.2.1.10
   3-Dehydroquinate => 3-Dehydroshikimate + H2O  (cytosol)
   Genes: ERR1022417.contigs.RAST.CDS.2986

4. shikimate dehydrogenase (SHK3Dr), EC 1.1.1.25
   3-Dehydroshikimate + H+ + NADPH <=> NADP+ + Shikimate  (cytosol)
   Genes: ERR1022417.contigs.RAST.CDS.2978 or ERR1022417.contigs.RAST.CDS.2981

5. shikimate kinase (SHKK), EC 2.7.1.71
   ATP + Shikimate => ADP + H+ + Shikimate 5-phosphate  (cytosol)
   Genes: ERR1022417.contigs.RAST.CDS.2978

6. 3-phosphoshikimate 1-carboxyvinyltransferase (PSCVT), EC 2.5.1.19
   Phosphoenolpyruvate + Shikimate 5-phosphate <=> 5-O-(1-Carboxyvinyl)-3-phosphoshikimate + phosphate  (cytosol)
   Genes: ERR1022417.contigs.RAST.CDS.1411

7. chorismate synthase (CHORS), EC 4.2.3.5
   5-O-(1-Carboxyvinyl)-3-phosphoshikimate => chorismate + phosphate  (cytosol)
   Genes: ERR1022417.contigs.RAST.CDS.1413

8. L-arogenate:2-oxoglutarate aminotransferase (LARGNAT), EC 2.6.1.57
   L-Arogenate + Oxaloacetate <=> L-aspartate + Prephenate  (cytosol)
   Genes: ERR1022417.contigs.RAST.CDS.1417

9. prephenate dehydratase (PPNDH), EC 4.2.1.51
   H+ + Prephenate => CO2 + H2O + keto-phenylpyruvate  (cytosol)
   Genes: ERR1022417.contigs.RAST.CDS.1416

10. Phenylalanine Transaminase (PHETA1), EC 2.6.1.1, 2.6.1.42, 2.6.1.5, 2.6.1.57, 2.6.1.58, 2.6.1.9
   2-Oxoglutarate + L-phenylalanine <=> L-glutamate + keto-phenylpyruvate  (cytosol)
   Genes: ERR1022417.contigs.RAST.CDS.1417 or (unknown gene and ERR1022417.contigs.RAST.CDS.1659)